Pathway: Metabolic pathways - Deinococcus psychrotolerans (part 3 of 7)
KEGG pathway dph01100
Organism: Deinococcus psychrotolerans (Prokaryotes > Bacteria > Deinococcota > Deinococcus)
The steps and any description are KEGG's general ones. This genome's genes are matched to them by orthology.

[Lipoic acid biosynthesis, plants and bacteria, octanoyl-ACP => dihydrolipoyl-E2/H (module M00881, complete in this genome)]
(2) [Lipoyl-carrier protein E2]-N6-octanoyl-L-lysine <=> Enzyme N6-(dihydrolipoyl)lysine. [Lipoyl-carrier protein E2]-N6-octanoyl-L-lysine + [Fe-S] cluster scaffold protein carrying a [4Fe-4S]2+ cluster + 2 S-Adenosyl-L-methionine + 2 Reduced [2Fe-2S] ferredoxin + 8 H+ <=> Enzyme N6-(dihydrolipoyl)lysine + [Fe-S] cluster scaffold protein + 2 Hydrogen sulfide + 4 Fe2+ + 2 L-Methionine + 2 5'-Deoxyadenosine + 2 Oxidized [2Fe-2S] ferredoxin (R12423, EC 2.8.1.8). Catalysed by lipoyl synthase: lipA (EHF33_10540).
(3) From the substrate of step 1: Octanoyl-[acp] <=> [Glycine cleavage system H]-N6-octanoyl-L-lysine. Octanoyl-[acp] + Glycine cleavage system H <=> [Glycine cleavage system H]-N6-octanoyl-L-lysine + Acyl-carrier protein (R12428, EC 2.3.1.181). Catalysed by lipoyl(octanoyl) transferase: lipB.
(4) [Glycine cleavage system H]-N6-octanoyl-L-lysine <=> Dihydrolipoylprotein. [Glycine cleavage system H]-N6-octanoyl-L-lysine + [Fe-S] cluster scaffold protein carrying a [4Fe-4S]2+ cluster + 2 S-Adenosyl-L-methionine + 2 Reduced [2Fe-2S] ferredoxin + 8 H+ <=> Dihydrolipoylprotein + [Fe-S] cluster scaffold protein + 2 Hydrogen sulfide + 4 Fe2+ + 2 L-Methionine + 2 5'-Deoxyadenosine + 2 Oxidized [2Fe-2S] ferredoxin (R12424, EC 2.8.1.8). Catalysed by lipoyl synthase: lipA.

[Guanine ribonucleotide degradation, GMP => Urate (module M00959, complete in this genome)]
(1) GMP <=> Guanosine. GMP + H2O <=> Guanosine + Orthophosphate (R01227, EC 3.1.3.5). Catalysed by 5'-nucleotidase: EHF33_06915; 5'/3'-nucleotidase: surE.
(2) Guanosine <=> Guanine. Guanosine + Orthophosphate <=> Guanine + alpha-D-Ribose 1-phosphate (R02147, EC 2.4.2.1). Catalysed by purine-nucleoside phosphorylase: deoD; purine-nucleoside/S-methyl-5'-thioadenosine phosphorylase / adenosine deaminase: pgeF.
(3) Guanine <=> Xanthine. Guanine + H2O <=> Xanthine + Ammonia (R01676, EC 3.5.4.3). Catalysed by guanine deaminase: guaD (EHF33_16780).
(4) Xanthine <=> Urate. Reaction R02103 (EHF33_16795, xdhB), as in step 7 of module M00958.

[C10-C20 isoprenoid biosynthesis, bacteria (module M00364, complete in this genome)]
(1) Dimethylallyl diphosphate + Isopentenyl diphosphate <=> Geranyl diphosphate. Dimethylallyl diphosphate + Isopentenyl diphosphate <=> Diphosphate + Geranyl diphosphate (R01658, EC 2.5.1.1). Catalysed by geranylgeranyl diphosphate synthase, type II: EHF33_02570.
(2) Geranyl diphosphate + Isopentenyl diphosphate <=> trans,trans-Farnesyl diphosphate. Geranyl diphosphate + Isopentenyl diphosphate <=> Diphosphate + trans,trans-Farnesyl diphosphate (R02003, EC 2.5.1.10). Catalysed by geranylgeranyl diphosphate synthase, type II: EHF33_02570.
(3) trans,trans-Farnesyl diphosphate + Isopentenyl diphosphate <=> Geranylgeranyl diphosphate. trans,trans-Farnesyl diphosphate + Isopentenyl diphosphate <=> Diphosphate + Geranylgeranyl diphosphate (R02061, EC 2.5.1.29). Catalysed by geranylgeranyl diphosphate synthase, type II: EHF33_02570.

[Proline biosynthesis, glutamate => proline (module M00015, complete in this genome)]
(1) L-Glutamate <=> L-Glutamyl 5-phosphate. ATP + L-Glutamate <=> ADP + L-Glutamyl 5-phosphate (R00239, EC 2.7.2.11). Catalysed by glutamate 5-kinase: EHF33_04770.
(2) L-Glutamyl 5-phosphate <=> L-Glutamate 5-semialdehyde. L-Glutamate 5-semialdehyde + Orthophosphate + NADP+ <=> L-Glutamyl 5-phosphate + NADPH + H+ (R03313, EC 1.2.1.41). Catalysed by glutamate-5-semialdehyde dehydrogenase: EHF33_02325.
(3) L-Glutamate 5-semialdehyde <=> (S)-1-Pyrroline-5-carboxylate. L-Glutamate 5-semialdehyde <=> (S)-1-Pyrroline-5-carboxylate + H2O (R03314). Non-enzymatic.
(4) (S)-1-Pyrroline-5-carboxylate <=> L-Proline. L-Proline + NADP+ <=> (S)-1-Pyrroline-5-carboxylate + NADPH + H+ (R01251, EC 1.5.1.2). Catalysed by pyrroline-5-carboxylate reductase: proC (EHF33_00100).

[Arginine biosynthesis, ornithine => arginine (module M00844, complete in this genome)]
(1) Carbamoyl phosphate + L-Ornithine <=> L-Citrulline. Carbamoyl phosphate + L-Ornithine <=> Orthophosphate + L-Citrulline (R01398, EC 2.1.3.3). Catalysed by ornithine carbamoyltransferase: argF (EHF33_03295).
(2) L-Citrulline + L-Aspartate <=> N-(L-Arginino)succinate. ATP + L-Citrulline + L-Aspartate <=> AMP + Diphosphate + N-(L-Arginino)succinate (R01954, EC 6.3.4.5). Catalysed by argininosuccinate synthase: EHF33_01160.
(3) N-(L-Arginino)succinate <=> L-Arginine + Fumarate. N-(L-Arginino)succinate <=> Fumarate + L-Arginine (R01086, EC 4.3.2.1). Catalysed by argininosuccinate lyase: argH (EHF33_01175), EHF33_17250.

[Phosphate acetyltransferase-acetate kinase pathway, acetyl-CoA => acetate (module M00579, complete in this genome)]
(1) Acetyl-CoA <=> Acetyl phosphate. Acetyl-CoA + Orthophosphate <=> CoA + Acetyl phosphate (R00230, EC 2.3.1.8). Catalysed by phosphate acetyltransferase: EHF33_01605.
(2) Acetyl phosphate <=> Acetate. ATP + Acetate <=> ADP + Acetyl phosphate (R00315, EC 2.7.2.1). Catalysed by acetate kinase: EHF33_02815.

[Glycogen degradation, glycogen => glucose-6P (module M00855, complete in this genome)]
(1) Starch <=> D-Glucose 1-phosphate. Starch + Orthophosphate <=> Amylose + D-Glucose 1-phosphate (R02111, EC 2.4.1.1). Catalysed by glycogen phosphorylase: EHF33_06220; 4-alpha-glucanotransferase: malQ (EHF33_08035); pullulanase: pulA (EHF33_11590).
(2) D-Glucose 1-phosphate <=> D-Glucose 6-phosphate (R08639, EC 5.4.2.2). Catalysed by phosphoglucomutase: EHF33_00805.

[Proline degradation, proline => glutamate (module M00970, complete in this genome)]
(1) L-Proline <=> (S)-1-Pyrroline-5-carboxylate. L-Proline + Quinone <=> (S)-1-Pyrroline-5-carboxylate + Hydroquinone (R01253, EC 1.5.5.2). Catalysed by proline dehydrogenase: EHF33_00535.
(2) (S)-1-Pyrroline-5-carboxylate <=> L-Glutamate 5-semialdehyde. L-Glutamate 5-semialdehyde <=> (S)-1-Pyrroline-5-carboxylate + H2O (R03314). Non-enzymatic.
(3) L-Glutamate 5-semialdehyde <=> L-Glutamate. L-Glutamate 5-semialdehyde + NADP+ + H2O <=> L-Glutamate + NADPH + H+ (R13148, EC 1.2.1.88). Catalysed by 1-pyrroline-5-carboxylate dehydrogenase: pruA (EHF33_00525).

[beta-Oxidation (module M00087, partly present)]
(1) Palmitoyl-CoA <=> trans-Hexadec-2-enoyl-CoA. Palmitoyl-CoA + FAD <=> trans-Hexadec-2-enoyl-CoA + FADH2 (R01279, EC 1.3.8.7). Catalysed by acyl-CoA dehydrogenase: EHF33_12220, EHF33_17050.
(2) trans-Hexadec-2-enoyl-CoA <=> (S)-3-Hydroxyhexadecanoyl-CoA. Reaction R04738. No gene is listed for this step.
(3) (S)-3-Hydroxyhexadecanoyl-CoA <=> 3-Oxopalmitoyl-CoA. (S)-3-Hydroxyhexadecanoyl-CoA + NAD+ <=> 3-Oxopalmitoyl-CoA + NADH + H+ (R04737, EC 1.1.1.35). Catalysed by 3-hydroxyacyl-CoA dehydrogenase: EHF33_09525, EHF33_11940.
(4) 3-Oxopalmitoyl-CoA <=> Tetradecanoyl-CoA + Acetyl-CoA. Tetradecanoyl-CoA + Acetyl-CoA <=> CoA + 3-Oxopalmitoyl-CoA (R03991, EC 2.3.1.16). Catalysed by acetyl-CoA acyltransferase: EHF33_09515, EHF33_11930.
(5) Tetradecanoyl-CoA <=> trans-Tetradec-2-enoyl-CoA. Tetradecanoyl-CoA + FAD <=> trans-Tetradec-2-enoyl-CoA + FADH2 (R03990, EC 1.3.8.7). Catalysed by acyl-CoA dehydrogenase: EHF33_12220, EHF33_17050.
(6) trans-Tetradec-2-enoyl-CoA <=> (S)-3-Hydroxytetradecanoyl-CoA. Reaction R04740. No gene is listed for this step.
(7) (S)-3-Hydroxytetradecanoyl-CoA <=> 3-Oxotetradecanoyl-CoA. (S)-3-Hydroxytetradecanoyl-CoA + NAD+ <=> 3-Oxotetradecanoyl-CoA + NADH (R04739, EC 1.1.1.35). Catalysed by 3-hydroxyacyl-CoA dehydrogenase: EHF33_09525, EHF33_11940.
(8) 3-Oxotetradecanoyl-CoA <=> Lauroyl-CoA + Acetyl-CoA. Lauroyl-CoA + Acetyl-CoA <=> CoA + 3-Oxotetradecanoyl-CoA (R03858, EC 2.3.1.16). Catalysed by acetyl-CoA acyltransferase: EHF33_09515, EHF33_11930.
(9) Lauroyl-CoA <=> 2-trans-Dodecenoyl-CoA. Lauroyl-CoA + FAD <=> 2-trans-Dodecenoyl-CoA + FADH2 (R03857, EC 1.3.8.7). Catalysed by acyl-CoA dehydrogenase: EHF33_12220, EHF33_17050.
(10) 2-trans-Dodecenoyl-CoA <=> (S)-3-Hydroxydodecanoyl-CoA. Reaction R04170. No gene is listed for this step.
(11) (S)-3-Hydroxydodecanoyl-CoA <=> 3-Oxododecanoyl-CoA. (S)-3-Hydroxydodecanoyl-CoA + NAD+ <=> 3-Oxododecanoyl-CoA + NADH + H+ (R04741, EC 1.1.1.35). Catalysed by 3-hydroxyacyl-CoA dehydrogenase: EHF33_09525, EHF33_11940.
(12) 3-Oxododecanoyl-CoA <=> Decanoyl-CoA + Acetyl-CoA. Decanoyl-CoA + Acetyl-CoA <=> CoA + 3-Oxododecanoyl-CoA (R04742, EC 2.3.1.16). Catalysed by acetyl-CoA acyltransferase: EHF33_09515, EHF33_11930.
(13) Decanoyl-CoA <=> trans-Dec-2-enoyl-CoA. Decanoyl-CoA + FAD <=> trans-Dec-2-enoyl-CoA + FADH2 (R04754, EC 1.3.8.7). Catalysed by acyl-CoA dehydrogenase: EHF33_12220, EHF33_17050.
(14) trans-Dec-2-enoyl-CoA <=> (S)-Hydroxydecanoyl-CoA. Reaction R04744. No gene is listed for this step.
(15) (S)-Hydroxydecanoyl-CoA <=> 3-Oxodecanoyl-CoA. (S)-Hydroxydecanoyl-CoA + NAD+ <=> 3-Oxodecanoyl-CoA + NADH + H+ (R04743, EC 1.1.1.35). Catalysed by 3-hydroxyacyl-CoA dehydrogenase: EHF33_09525, EHF33_11940.
(16) 3-Oxodecanoyl-CoA <=> Octanoyl-CoA + Acetyl-CoA. Octanoyl-CoA + Acetyl-CoA <=> CoA + 3-Oxodecanoyl-CoA (R03778, EC 2.3.1.16). Catalysed by acetyl-CoA acyltransferase: EHF33_09515, EHF33_11930.
(17) Octanoyl-CoA <=> trans-Oct-2-enoyl-CoA. Octanoyl-CoA + FAD <=> trans-Oct-2-enoyl-CoA + FADH2 (R03777, EC 1.3.8.7). Catalysed by acyl-CoA dehydrogenase: EHF33_12220, EHF33_17050.
(18) trans-Oct-2-enoyl-CoA <=> (S)-3-Hydroxyoctanoyl-CoA. Reaction R04746. No gene is listed for this step.
(19) (S)-3-Hydroxyoctanoyl-CoA <=> 3-Oxooctanoyl-CoA. (S)-3-Hydroxyoctanoyl-CoA + NAD+ <=> 3-Oxooctanoyl-CoA + NADH + H+ (R04745, EC 1.1.1.35). Catalysed by 3-hydroxyacyl-CoA dehydrogenase: EHF33_09525, EHF33_11940.
(20) 3-Oxooctanoyl-CoA <=> Hexanoyl-CoA + Acetyl-CoA. Hexanoyl-CoA + Acetyl-CoA <=> CoA + 3-Oxooctanoyl-CoA (R04747, EC 2.3.1.16). Catalysed by acetyl-CoA acyltransferase: EHF33_09515, EHF33_11930.
(21) Hexanoyl-CoA <=> trans-Hex-2-enoyl-CoA. Hexanoyl-CoA + FAD <=> trans-Hex-2-enoyl-CoA + FADH2 (R04751, EC 1.3.8.7). Catalysed by acyl-CoA dehydrogenase: EHF33_12220, EHF33_17050.
(22) trans-Hex-2-enoyl-CoA <=> (S)-Hydroxyhexanoyl-CoA. Reaction R04749. No gene is listed for this step.
(23) (S)-Hydroxyhexanoyl-CoA <=> 3-Oxohexanoyl-CoA. (S)-Hydroxyhexanoyl-CoA + NAD+ <=> 3-Oxohexanoyl-CoA + NADH + H+ (R04748, EC 1.1.1.35). Catalysed by 3-hydroxyacyl-CoA dehydrogenase: EHF33_09525, EHF33_11940.
(24) 3-Oxohexanoyl-CoA <=> Butanoyl-CoA + Acetyl-CoA. Acetyl-CoA + Butanoyl-CoA <=> CoA + 3-Oxohexanoyl-CoA (R01177, EC 2.3.1.16, 2.3.1.9). Catalysed by acetyl-CoA C-acetyltransferase: EHF33_17265; acetyl-CoA acyltransferase: EHF33_09515, EHF33_11930.
(25) Butanoyl-CoA <=> Crotonoyl-CoA. Butanoyl-CoA + FAD <=> FADH2 + Crotonoyl-CoA (R01175, EC 1.3.8.7). Catalysed by acyl-CoA dehydrogenase: EHF33_12220, EHF33_17050.
(26) Crotonoyl-CoA <=> (S)-3-Hydroxybutanoyl-CoA. (S)-3-Hydroxybutanoyl-CoA <=> Crotonoyl-CoA + H2O (R03026, EC 4.2.1.150). Catalysed by short-chain-enoyl-CoA hydratase: EHF33_03865.
(27) (S)-3-Hydroxybutanoyl-CoA <=> Acetoacetyl-CoA. (S)-3-Hydroxybutanoyl-CoA + NAD+ <=> Acetoacetyl-CoA + NADH + H+ (R01975, EC 1.1.1.35). Catalysed by 3-hydroxyacyl-CoA dehydrogenase: EHF33_09525, EHF33_11940.
(28) Acetoacetyl-CoA <=> Acetyl-CoA. 2 Acetyl-CoA <=> CoA + Acetoacetyl-CoA (R00238, EC 2.3.1.16, 2.3.1.9). Catalysed by acetyl-CoA C-acetyltransferase: EHF33_17265; acetyl-CoA acyltransferase: EHF33_09515, EHF33_11930.

[Tetrahydrofolate biosynthesis, GTP => THF (module M00126, partly present)]
(1) GTP <=> Formamidopyrimidine nucleoside triphosphate. GTP + H2O <=> Formamidopyrimidine nucleoside triphosphate (R00428, EC 3.5.4.16). Catalysed by GTP cyclohydrolase IA: folE (EHF33_11765).
(2) Formamidopyrimidine nucleoside triphosphate <=> 2,5-Diaminopyrimidine nucleoside triphosphate. Formamidopyrimidine nucleoside triphosphate + H2O <=> 2,5-Diaminopyrimidine nucleoside triphosphate + Formate (R05046, EC 3.5.4.16). Catalysed by GTP cyclohydrolase IA: folE.
(3) 2,5-Diaminopyrimidine nucleoside triphosphate <=> 2,5-Diamino-6-(5'-triphosphoryl-3',4'-trihydroxy-2'-oxopentyl)-amino-4-oxopyrimidine (R05048, EC 3.5.4.16). Catalysed by GTP cyclohydrolase IA: folE.
(4) 2,5-Diamino-6-(5'-triphosphoryl-3',4'-trihydroxy-2'-oxopentyl)-amino-4-oxopyrimidine <=> 7,8-Dihydroneopterin 3'-triphosphate. 7,8-Dihydroneopterin 3'-triphosphate + H2O <=> 2,5-Diamino-6-(5'-triphosphoryl-3',4'-trihydroxy-2'-oxopentyl)-amino-4-oxopyrimidine (R04639, EC 3.5.4.16). Catalysed by GTP cyclohydrolase IA: folE.
(5) 7,8-Dihydroneopterin 3'-triphosphate <=> Dihydroneopterin phosphate. Reaction R04638. No gene is listed for this step.
(6) Dihydroneopterin phosphate <=> 7,8-Dihydroneopterin. Reaction R04621. No gene is listed for this step.
  Alternative to steps 5-6: 7,8-Dihydroneopterin 3'-triphosphate <=> 7,8-Dihydroneopterin. 7,8-Dihydroneopterin 3'-triphosphate + 3 H2O <=> 7,8-Dihydroneopterin + 3 Orthophosphate (R04620, EC 3.1.3.1). Catalysed by alkaline phosphatase: EHF33_03810.
(7) 7,8-Dihydroneopterin <=> 6-(Hydroxymethyl)-7,8-dihydropterin. 7,8-Dihydroneopterin <=> Glycolaldehyde + 6-(Hydroxymethyl)-7,8-dihydropterin (R03504, EC 4.1.2.25). Catalysed by 7,8-dihydroneopterin aldolase/epimerase/oxygenase: folB (EHF33_02590).
(8) 6-(Hydroxymethyl)-7,8-dihydropterin <=> 6-Hydroxymethyl-7,8-dihydropterin diphosphate. ATP + 6-(Hydroxymethyl)-7,8-dihydropterin <=> AMP + 6-Hydroxymethyl-7,8-dihydropterin diphosphate (R03503, EC 2.7.6.3). Catalysed by 2-amino-4-hydroxy-6-hydroxymethyldihydropteridine diphosphokinase: folK (EHF33_02595).
(9) From the product of step 7: 6-(Hydroxymethyl)-7,8-dihydropterin <=> Dihydropteroate. 6-(Hydroxymethyl)-7,8-dihydropterin + 4-Aminobenzoate <=> Dihydropteroate + H2O (R03066, EC 2.5.1.15). Catalysed by dihydropteroate synthase: folP (EHF33_02585).
(10) From the product of step 8: 6-Hydroxymethyl-7,8-dihydropterin diphosphate <=> Dihydropteroate. 6-Hydroxymethyl-7,8-dihydropterin diphosphate + 4-Aminobenzoate <=> Diphosphate + Dihydropteroate (R03067, EC 2.5.1.15). Catalysed by dihydropteroate synthase: folP.
(11) Dihydropteroate <=> Dihydrofolate. ATP + Dihydropteroate + L-Glutamate <=> ADP + Orthophosphate + Dihydrofolate (R02237, EC 6.3.2.12, 6.3.2.17). Catalysed by dihydrofolate synthase / folylpolyglutamate synthase: EHF33_07010, EHF33_13015.
(12) Dihydrofolate <=> Tetrahydrofolate. Reaction R00936 or R00939. No gene is listed for this step.

[Valine/isoleucine biosynthesis, pyruvate => valine / 2-oxobutanoate => isoleucine (module M00019, partly present)]
(1) Pyruvate <=> (S)-2-Acetolactate. (S)-2-Acetolactate + CO2 <=> 2 Pyruvate (R00226, EC 2.2.1.6). Catalysed by acetolactate synthase I/II/III large subunit: ilvB (EHF33_02065).
(2) (S)-2-Acetolactate <=> 3-Hydroxy-3-methyl-2-oxobutanoic acid (R05071, EC 1.1.1.86). Catalysed by ketol-acid reductoisomerase: ilvC (EHF33_02075).
(3) 3-Hydroxy-3-methyl-2-oxobutanoic acid => (R)-2,3-Dihydroxy-3-methylbutanoate. (R)-2,3-Dihydroxy-3-methylbutanoate + NADP+ <=> 3-Hydroxy-3-methyl-2-oxobutanoic acid + NADPH + H+ (R04440, EC 1.1.1.86). Catalysed by ketol-acid reductoisomerase: ilvC.
  Alternative to steps 2-3: (S)-2-Acetolactate => (R)-2,3-Dihydroxy-3-methylbutanoate. (R)-2,3-Dihydroxy-3-methylbutanoate + NADP+ <=> (S)-2-Acetolactate + NADPH + H+ (R04439, EC 1.1.1.86). Catalysed by ketol-acid reductoisomerase: ilvC.
(4) (R)-2,3-Dihydroxy-3-methylbutanoate <=> 3-Methyl-2-oxobutanoic acid. (R)-2,3-Dihydroxy-3-methylbutanoate <=> 3-Methyl-2-oxobutanoic acid + H2O (R04441, EC 4.2.1.9). Catalysed by dihydroxy-acid dehydratase: ilvD (EHF33_04410).
(5) 3-Methyl-2-oxobutanoic acid <=> L-Valine. Reaction R01214. No gene is listed for this step.
(6) New starting compound: 2-Oxobutanoate <=> (S)-2-Aceto-2-hydroxybutanoate. Pyruvate + 2-Oxobutanoate <=> (S)-2-Aceto-2-hydroxybutanoate + CO2 (R08648, EC 2.2.1.6). Catalysed by acetolactate synthase I/II/III large subunit: ilvB.
(7) (S)-2-Aceto-2-hydroxybutanoate <=> (R)-3-Hydroxy-3-methyl-2-oxopentanoate (R05069, EC 1.1.1.86). Catalysed by ketol-acid reductoisomerase: ilvC.
(8) (R)-3-Hydroxy-3-methyl-2-oxopentanoate => (R)-2,3-Dihydroxy-3-methylpentanoate. (R)-2,3-Dihydroxy-3-methylpentanoate + NADP+ <=> (R)-3-Hydroxy-3-methyl-2-oxopentanoate + NADPH + H+ (R05068, EC 1.1.1.86). Catalysed by ketol-acid reductoisomerase: ilvC.
(9) (R)-2,3-Dihydroxy-3-methylpentanoate <=> (S)-3-Methyl-2-oxopentanoic acid. (R)-2,3-Dihydroxy-3-methylpentanoate <=> (S)-3-Methyl-2-oxopentanoic acid + H2O (R05070, EC 4.2.1.9). Catalysed by dihydroxy-acid dehydratase: ilvD.
(10) (S)-3-Methyl-2-oxopentanoic acid <=> L-Isoleucine. Reaction R02199. No gene is listed for this step.

[Cobalamin biosynthesis, cobyrinate a,c-diamide => cobalamin (module M00122, partly present)]
(1) Cob(II)yrinate a,c diamide <=> Adenosyl cobyrinate a,c diamide. 2 ATP + 2 Cob(II)yrinate a,c diamide + [Reduced NADPH---hemoprotein reductase] <=> 2 Triphosphate + 2 Adenosyl cobyrinate a,c diamide + [Oxidized NADPH---hemoprotein reductase] (R12184, EC 2.5.1.17). Catalysed by cob(I)alamin adenosyltransferase: EHF33_08040; cob(I)alamin adenosyltransferase: cobO (EHF33_19215).
(2) Adenosyl cobyrinate a,c diamide <=> Adenosyl cobyrinate hexaamide. Adenosyl cobyrinate a,c diamide + 4 L-Glutamine + 4 ATP + 4 H2O <=> Adenosyl cobyrinate hexaamide + 4 L-Glutamate + 4 Orthophosphate + 4 ADP (R05225, EC 6.3.5.10). Catalysed by adenosylcobyric acid synthase: EHF33_19230.
(3) Adenosyl cobyrinate hexaamide <=> Adenosyl cobinamide. ATP + Adenosyl cobyrinate hexaamide + (R)-1-Aminopropan-2-ol <=> ADP + Orthophosphate + Adenosyl cobinamide (R07302, EC 6.3.1.10). Catalysed by adenosylcobinamide-phosphate synthase: cobD (EHF33_19220).
(4) Adenosyl cobinamide <=> Adenosyl cobinamide phosphate. Adenosyl cobinamide + ATP <=> Adenosyl cobinamide phosphate + ADP (R05221, EC 2.7.1.156). Catalysed by adenosylcobinamide kinase / adenosylcobinamide-phosphate guanylyltransferase: EHF33_19195. Alternatively: Adenosyl cobinamide + GTP <=> Adenosyl cobinamide phosphate + GDP (R06558, EC 2.7.1.156). Catalysed by adenosylcobinamide kinase / adenosylcobinamide-phosphate guanylyltransferase: EHF33_19195.
  Alternative to steps 3-4: Adenosyl cobyrinate hexaamide <=> Adenosyl cobinamide phosphate. Adenosyl cobyrinate hexaamide + D-1-Aminopropan-2-ol O-phosphate + ATP <=> Adenosyl cobinamide phosphate + ADP + Orthophosphate (R06529, EC 6.3.1.10). Catalysed by adenosylcobinamide-phosphate synthase: cobD.
(5) Adenosyl cobinamide phosphate <=> Adenosine-GDP-cobinamide. Adenosyl cobinamide phosphate + GTP <=> Adenosine-GDP-cobinamide + Diphosphate (R05222, EC 2.7.7.62). Catalysed by adenosylcobinamide kinase / adenosylcobinamide-phosphate guanylyltransferase: EHF33_19195.
(6) New starting compound: Dimethylbenzimidazole <=> N1-(5-Phospho-alpha-D-ribosyl)-5,6-dimethylbenzimidazole. Nicotinate D-ribonucleotide + Dimethylbenzimidazole <=> Nicotinate + N1-(5-Phospho-alpha-D-ribosyl)-5,6-dimethylbenzimidazole + H+ (R04148, EC 2.4.2.21). Catalysed by nicotinate-nucleotide--dimethylbenzimidazole phosphoribosyltransferase: cobT (EHF33_19190).
(7) N1-(5-Phospho-alpha-D-ribosyl)-5,6-dimethylbenzimidazole <=> alpha-Ribazole. Reaction R04594. No gene is listed for this step.
(8) Adenosine-GDP-cobinamide + alpha-Ribazole <=> Cobamide coenzyme. Cobamide coenzyme + GMP <=> Adenosine-GDP-cobinamide + alpha-Ribazole (R05223, EC 2.7.8.26). Catalysed by adenosylcobinamide-GDP ribazoletransferase: EHF33_19205.

[Reductive citrate cycle (Arnon-Buchanan cycle) (module M00173, partly present)]
(1) Acetyl-CoA <=> Pyruvate. Reaction R01196 or R10866. No gene is listed for this step.
(2) Pyruvate <=> Phosphoenolpyruvate. ATP + Pyruvate + H2O <=> AMP + Phosphoenolpyruvate + Orthophosphate (R00199, EC 2.7.9.2). Catalysed by pyruvate, water dikinase: EHF33_18540.
(3) Phosphoenolpyruvate <=> Oxaloacetate. Orthophosphate + Oxaloacetate <=> H2O + Phosphoenolpyruvate + CO2 (R00345, EC 4.1.1.31). Catalysed by phosphoenolpyruvate carboxylase: EHF33_03420.
(4) Oxaloacetate <=> (S)-Malate. Reaction R00342 (EHF33_07075), as in step 10 of module M00009.
(5) (S)-Malate <=> Fumarate. Reaction R01082 (fumC), as in step 9 of module M00009.
(6) Fumarate <=> Succinate. Reaction R02164 (EHF33_12120, EHF33_12115, sdhC), as in step 8 of module M00009.
(7) Succinate <=> Succinyl-CoA. Reaction R00405 (sucD, EHF33_00645), as in step 7 of module M00009.
(8) Succinyl-CoA <=> 2-Oxoglutarate. Reaction R01197. No gene is listed for this step.
(9) 2-Oxoglutarate <=> Isocitrate. Reaction R00267 (EHF33_00275, EHF33_16620), as in step 3 of module M00009.
(10) Isocitrate <=> cis-Aconitate. Reaction R01900 (acnA), as in step 2 of module M00009.
(11) cis-Aconitate <=> Citrate. Reaction R01325 (acnA), as in step 2 of module M00009.
(12) Citrate <=> (3S)-Citryl-CoA. Reaction R01322. No gene is listed for this step.
(13) (3S)-Citryl-CoA <=> Oxaloacetate + Acetyl-CoA. Reaction R00354. No gene is listed for this step.

[Methionine biosynthesis, aspartate => homoserine => methionine (module M00017, partly present)]
(1) L-Aspartate <=> 4-Phospho-L-aspartate. Reaction R00480 (EHF33_02690), as in step 1 of module M00018.
(2) 4-Phospho-L-aspartate <=> L-Aspartate 4-semialdehyde. Reaction R02291 (EHF33_01010), as in step 2 of module M00018.
(3) L-Aspartate 4-semialdehyde <=> L-Homoserine. Reaction R01773 (EHF33_01520), as in step 3 of module M00018. Alternatively: Reaction R01775 (EHF33_01520), as in step 3 of module M00018.
(4) L-Homoserine <=> O-Succinyl-L-homoserine. Succinyl-CoA + L-Homoserine <=> CoA + O-Succinyl-L-homoserine (R01777, EC 2.3.1.46). Catalysed by homoserine O-acetyltransferase/O-succinyltransferase: EHF33_02870, EHF33_18665, EHF33_18965.
(5) O-Succinyl-L-homoserine <=> L-Cystathionine. Reaction R03260. No gene is listed for this step.
(6) From the product of step 3: L-Homoserine <=> O-Phospho-L-homoserine. Reaction R01771 (EHF33_02510), as in step 4 of module M00018.
(7) O-Phospho-L-homoserine <=> L-Cystathionine. Reaction R13363. No gene is listed for this step.
(8) L-Cystathionine <=> L-Homocysteine. L-Cystathionine + H2O <=> L-Homocysteine + Ammonia + Pyruvate (R01286, EC 4.4.1.13). Catalysed by cysteine-S-conjugate beta-lyase: EHF33_13180.
(9) L-Homocysteine <=> L-Methionine. 5-Methyltetrahydrofolate + L-Homocysteine <=> Tetrahydrofolate + L-Methionine (R00946, EC 2.1.1.13). Catalysed by 5-methyltetrahydrofolate--homocysteine methyltransferase: EHF33_06610.

[Heme biosynthesis, plants and bacteria, glutamate => heme (module M00121, partly present)]
(1) L-Glutamate <=> L-Glutamyl-tRNA(Glu). tRNA(Glu) + L-Glutamate + ATP <=> L-Glutamyl-tRNA(Glu) + Diphosphate + AMP (R05578, EC 6.1.1.17). Catalysed by glutamyl-tRNA synthetase: EHF33_00865, gluQ (EHF33_02800).
(2) L-Glutamyl-tRNA(Glu) <=> (S)-4-Amino-5-oxopentanoate. L-Glutamyl-tRNA(Glu) + NADPH + H+ <=> (S)-4-Amino-5-oxopentanoate + tRNA(Glu) + NADP+ (R04109, EC 1.2.1.70). Catalysed by glutamyl-tRNA reductase: EHF33_04430.
(3) (S)-4-Amino-5-oxopentanoate <=> 5-Aminolevulinate. 5-Aminolevulinate <=> (S)-4-Amino-5-oxopentanoate (R02272, EC 5.4.3.8). Catalysed by glutamate-1-semialdehyde 2,1-aminomutase: hemL (EHF33_13290).
(4) 5-Aminolevulinate <=> Porphobilinogen. 2 5-Aminolevulinate <=> Porphobilinogen + 2 H2O (R00036, EC 4.2.1.24). Catalysed by porphobilinogen synthase: hemB (EHF33_05920).
(5) Porphobilinogen <=> Hydroxymethylbilane. 4 Porphobilinogen + H2O <=> Hydroxymethylbilane + 4 Ammonia (R00084, EC 2.5.1.61). Catalysed by hydroxymethylbilane synthase: EHF33_09885.
(6) Hydroxymethylbilane <=> Uroporphyrinogen III. Hydroxymethylbilane <=> Uroporphyrinogen III + H2O (R03165, EC 4.2.1.75). Catalysed by uroporphyrinogen III methyltransferase / synthase: cobA (EHF33_02410).
(7) Uroporphyrinogen III <=> Coproporphyrinogen III. Reaction R03197. No gene is listed for this step.
(8) Coproporphyrinogen III <=> Protoporphyrinogen IX. Coproporphyrinogen III + 2 S-Adenosyl-L-methionine <=> Protoporphyrinogen IX + 2 CO2 + 2 L-Methionine + 2 5'-Deoxyadenosine (R06895, EC 1.3.98.3). Catalysed by oxygen-independent coproporphyrinogen III oxidase: EHF33_16735.
(9) Protoporphyrinogen IX <=> Protoporphyrin. Protoporphyrinogen IX + 3 Quinone <=> Protoporphyrin + 3 Hydroquinone (R09489, EC 1.3.5.3). Catalysed by menaquinone-dependent protoporphyrinogen oxidase: EHF33_15155.
(10) Protoporphyrin <=> Heme. Reaction R00310. No gene is listed for this step.

[Pimeloyl-ACP biosynthesis, BioC-BioH pathway, malonyl-ACP => pimeloyl-ACP (module M00572, partly present)]
(1) Malonyl-[acyl-carrier protein] <=> Malonyl-[acp] methyl ester. Reaction R09543. No gene is listed for this step.
(2) Malonyl-[acp] methyl ester <=> 3-Ketoglutaryl-[acp] methyl ester. Malonyl-[acp] methyl ester + Malonyl-[acyl-carrier protein] <=> 3-Ketoglutaryl-[acp] methyl ester + CO2 + Acyl-carrier protein (R10115, EC 2.3.1.179). Catalysed by 3-oxoacyl-[acyl-carrier-protein] synthase II: fabF.
(3) 3-Ketoglutaryl-[acp] methyl ester <=> 3-Hydroxyglutaryl-[acp] methyl ester. 3-Ketoglutaryl-[acp] methyl ester + NADPH + H+ <=> 3-Hydroxyglutaryl-[acp] methyl ester + NADP+ (R10116, EC 1.1.1.100). Catalysed by 3-oxoacyl-[acyl-carrier protein] reductase: fabG, EHF33_11275, EHF33_15240, EHF33_17720, EHF33_18420.
(4) 3-Hydroxyglutaryl-[acp] methyl ester <=> Enoylglutaryl-[acp] methyl ester. 3-Hydroxyglutaryl-[acp] methyl ester <=> Enoylglutaryl-[acp] methyl ester + H2O (R10117, EC 4.2.1.59). Catalysed by 3-hydroxyacyl-[acyl-carrier-protein] dehydratase: fabZ.
(5) Enoylglutaryl-[acp] methyl ester <=> Glutaryl-[acp] methyl ester. Enoylglutaryl-[acp] methyl ester + NADPH + H+ <=> Glutaryl-[acp] methyl ester + NADP+ (R10118, EC 1.3.1.10). Catalysed by enoyl-[acyl-carrier protein] reductase I: EHF33_09820.
(6) Glutaryl-[acp] methyl ester <=> 3-Ketopimeloyl-[acp] methyl ester. Glutaryl-[acp] methyl ester + Malonyl-[acyl-carrier protein] <=> 3-Ketopimeloyl-[acp] methyl ester + CO2 + Acyl-carrier protein (R10119, EC 2.3.1.179). Catalysed by 3-oxoacyl-[acyl-carrier-protein] synthase II: fabF.
(7) 3-Ketopimeloyl-[acp] methyl ester <=> 3-Hydroxypimeloyl-[acp] methyl ester. 3-Ketopimeloyl-[acp] methyl ester + NADPH + H+ <=> 3-Hydroxypimeloyl-[acp] methyl ester + NADP+ (R10120, EC 1.1.1.100). Catalysed by 3-oxoacyl-[acyl-carrier protein] reductase: fabG, EHF33_11275, EHF33_15240, EHF33_17720, EHF33_18420.
(8) 3-Hydroxypimeloyl-[acp] methyl ester <=> Enoylpimeloyl-[acp] methyl ester. 3-Hydroxypimeloyl-[acp] methyl ester <=> Enoylpimeloyl-[acp] methyl ester + H2O (R10121, EC 4.2.1.59). Catalysed by 3-hydroxyacyl-[acyl-carrier-protein] dehydratase: fabZ.
(9) Enoylpimeloyl-[acp] methyl ester <=> Pimeloyl-[acyl-carrier protein] methyl ester. Enoylpimeloyl-[acp] methyl ester + NADPH + H+ <=> Pimeloyl-[acyl-carrier protein] methyl ester + NADP+ (R10122, EC 1.3.1.10). Catalysed by enoyl-[acyl-carrier protein] reductase I: EHF33_09820.
(10) Pimeloyl-[acyl-carrier protein] methyl ester <=> Pimeloyl-[acyl-carrier protein]. Reaction R09725. No gene is listed for this step.

[Siroheme biosynthesis, glutamyl-tRNA => siroheme (module M00846, partly present)]
(1) L-Glutamyl-tRNA(Glu) <=> (S)-4-Amino-5-oxopentanoate. Reaction R04109 (EHF33_04430), as in step 2 of module M00121.
(2) (S)-4-Amino-5-oxopentanoate <=> 5-Aminolevulinate. Reaction R02272 (hemL), as in step 3 of module M00121.
(3) 5-Aminolevulinate <=> Porphobilinogen. Reaction R00036 (hemB), as in step 4 of module M00121.
(4) Porphobilinogen <=> Hydroxymethylbilane. Reaction R00084 (EHF33_09885), as in step 5 of module M00121.
(5) Hydroxymethylbilane <=> Uroporphyrinogen III. Reaction R03165 (cobA), as in step 6 of module M00121.
(6) Uroporphyrinogen III <=> Precorrin 2. 2 S-Adenosyl-L-methionine + Uroporphyrinogen III <=> 2 S-Adenosyl-L-homocysteine + Precorrin 2 (R03194, EC 2.1.1.107). Catalysed by uroporphyrinogen III methyltransferase / synthase: cobA.
(7) Precorrin 2 <=> Sirohydrochlorin. Precorrin 2 + NAD+ <=> Sirohydrochlorin + NADH + H+ (R03947, EC 1.3.1.76). Catalysed by precorrin-2 dehydrogenase: EHF33_04425.
(8) Sirohydrochlorin <=> Siroheme. Reaction R02864. No gene is listed for this step.

[Formaldehyde assimilation, serine pathway (module M00346, partly present)]
(1) Glycine <=> L-Serine. 5,10-Methylenetetrahydrofolate + Glycine + H2O <=> Tetrahydrofolate + L-Serine (R00945, EC 2.1.2.1). Catalysed by glycine hydroxymethyltransferase: EHF33_04955.
(2) L-Serine <=> Hydroxypyruvate. L-Serine + Glyoxylate <=> Hydroxypyruvate + Glycine (R00588, EC 2.6.1.45). Catalysed by alanine-glyoxylate transaminase / serine-glyoxylate transaminase / serine-pyruvate transaminase: EHF33_02805.
(3) Hydroxypyruvate <=> D-Glycerate. Reaction R01388. No gene is listed for this step.
(4) D-Glycerate <=> 2-Phospho-D-glycerate. D-Glycerate + ATP <=> 2-Phospho-D-glycerate + ADP (R08572, EC 2.7.1.165). Catalysed by glycerate 2-kinase: EHF33_17905.
(5) 2-Phospho-D-glycerate <=> Phosphoenolpyruvate. Reaction R00658 (EHF33_10080), as in step 9 of module M00001.
(6) Phosphoenolpyruvate <=> Oxaloacetate. Reaction R00345 (EHF33_03420), as in step 3 of module M00173.
(7) Oxaloacetate <=> (S)-Malate. Reaction R00342 (EHF33_07075), as in step 10 of module M00009.
(8) (S)-Malate <=> L-Malyl-CoA. Reaction R01256. No gene is listed for this step.
(9) L-Malyl-CoA <=> Glyoxylate. Reaction R00473. No gene is listed for this step.
